1232428.0 (lanl/friendlyNets): Streptomycin biosynthesis
Organism: Megasphaera massiliensis
5 reactions and 7 genes.
The model file names no subsystems; reactions are grouped by the subsystem or pathway that their identifiers have in BiGG, VMH, KEGG or MetaCyc, so a group may be only a fragment of its pathway.

- Glucose-1-phosphate + TTP -> PPi + dTDPglucose in the cytosol. dTTP:alpha-D-glucose-1-phosphate thymidylyltransferase (EC 2.7.7.24), encoded by UBS54146.1.
- dTDPglucose -> H2O + dTDP-4-oxo-6-deoxy-D-glucose in the cytosol. dTDPglucose 4,6-hydro-lyase (EC 4.2.1.46), encoded by UBS54145.1 or UBS54069.1.
- dTDP-4-oxo-6-deoxy-D-glucose <-> dTDP-4-oxo-L-rhamnose in the cytosol. dTDP-4-dehydro-6-deoxy-D-glucose 3,5-epimerase (EC 5.1.3.13), encoded by UBS54143.1.
- dTDP-rhamnose + NADP <-> NADPH + H+ + dTDP-4-oxo-L-rhamnose in the cytosol. dTDP-6-deoxy-L-mannose:NADP+ 4-oxidoreductase (EC 1.1.1.133), encoded by UBS54144.1.
- ATP + D-Glucose -> ADP + H+ + D-glucose-6-phosphate in the cytosol. ATP:D-glucose 6-phosphotransferase (EC 2.7.1.1, 2.7.1.2), encoded by UBS52950.1 or UBS53030.1.